Chryseobacterium_0 (cgj-tang/MAMBO_MCMC_run): Cysteine and methionine metabolism
Organism: an organism or community that the file does not name
14 reactions and 13 genes.
The model file names no subsystems; reactions are grouped by the subsystem or pathway that their identifiers have in BiGG, VMH, KEGG or MetaCyc, so a group may be only a fragment of its pathway.

reaction | equation | compartment | EC | gene rule | PMID
S-Adenosylmethioninamine:putrescine 3-aminopropyltransferase | Putrescine + S-Adenosylmethioninamine → H+ + 5-Methylthioadenosine + Spermidine | cytosol_0 | 2.5.1.16 | kb|g.1984.peg.3395 | -
Methylthioadenosine methylthioribohydrolase | H2O + 5-Methylthioadenosine ⇌ Adenine + 5-Methylthio-D-ribose | cytosol_0 | 3.2.2.16, 3.2.2.9 | (kb|g.1984.peg.1665) and (kb|g.1984.peg.1665) | -
S-Adenosyl-L-homocysteine homocysteinylribohydrolase | H2O + S-Adenosyl-homocysteine ⇌ Adenine + S-Ribosylhomocysteine | cytosol_0 | 3.2.2.9 | (kb|g.1984.peg.1665) and (kb|g.1984.peg.1665) | -
serine O-acetyltransferase | Acetyl-CoA + L-Serine → CoA + O-Acetyl-L-serine | cytosol_0 | 2.3.1.30 | kb|g.1984.peg.393 | -
O3-Acetyl-L-serine acetate-lyase (adding hydrogen sulfide) | H2S + O-Acetyl-L-serine → Acetate + H+ + L-Cysteine | cytosol_0 | 2.5.1.47, 2.5.1.65 | kb|g.1984.peg.1 | -
L-Cysteine L-homocysteine-lyase (deaminating) | H2O + L-Cysteine → NH3 + Pyruvate + H2S | cytosol_0 | 4.1.99.1, 4.4.1.1, 4.4.1.28 | kb|g.1984.peg.1236 | -
O-Acetyl-L-homoserine acetate-lyase (adding methanethiol) | H2S + O-Acetyl-L-homoserine → Acetate + H+ + Homocysteine | cytosol_0 | 2.5.1.49, 4.2.99.10 | kb|g.1984.peg.3035 | -
5-Methyltetrahydropteroyltri-L-glutamate:L-homocysteine | Homocysteine + 5-Methyltetrahydropteroyltri-L-glutamate ⇌ L-Methionine + Tetrahydropteroyltri-L-glutamate | cytosol_0 | 2.1.1.14 | kb|g.1984.peg.2877 | -
5-Methyltetrahydrofolate:L-homocysteine S-methyltransferase | Homocysteine + 5-Methyltetrahydrofolate ⇌ L-Methionine + Tetrahydrofolate | cytosol_0 | 2.1.1.13 | (kb|g.1984.peg.3511) or (kb|g.1984.peg.3230) | -
ATP:L-methione S-adenosyltransferase | H2O + ATP + L-Methionine → Phosphate + PPi + S-Adenosyl-L-methionine | cytosol_0 | 2.5.1.6 | kb|g.1984.peg.4506 | -
L-methionine:oxidized-thioredoxin S-oxidoreductase | H2O + L-Methionine + trdox ⇌ L-Methionine S-oxide + trdrd | cytosol_0 | 1.8.4.13, 1.8.4.14 | (kb|g.1984.peg.3020) or (kb|g.1984.peg.2687) | -
O-Acetyl-L-homoserine acetate-lyase (adding methanethiol) | H2S2O3 + O-Acetyl-L-homoserine + trdrd → Acetate + Sulfite + Homocysteine + trdox | cytosol_0 | - | kb|g.1984.peg.3035 | -
S-Adenosyl-L-homocysteine hydrolase | H2O + S-Adenosyl-homocysteine ⇌ Homocysteine + Adenosine | cytosol_0 | 3.3.1.1 | kb|g.1984.peg.2786 | -
O-Succinyl-L-homoserine succinate-lyase (adding cysteine) | H2S + O-Succinyl-L-homoserine → Succinate + H+ + Homocysteine | cytosol_0 | 2.5.1.-, 2.5.1.48 | kb|g.1984.peg.3035 | -